One subsystem of nies144 (asaldivar93/haematococcus_lacustris), a genome-scale metabolic model of an organism or community that the file does not name: 12 reactions and 3 genes.

1. acetyl-CoA carboxylase (biotin-dependent), EC 6.4.1.2
   Acetyl-CoA + Carboxybiotin-carboxyl-carrier protein <-> Holo-[carboxylase] + Malonyl-CoA  (chloroplast)
   Genes: GFH05933.1

2. malonyl-CoA:[acyl-carrier-protein] S-malonyltransferase, EC 2.3.1.-, 2.3.1.0, 2.3.1.39
   acyl carrier protein + Malonyl-CoA <-> Coenzyme A + Malonyl-[acyl-carrier protein]  (chloroplast)
   Genes: GFH10414.1

3. stearoyl-[acyl-carrier-protein] delta9-desaturase ((9Z)-n-C18:1)
   2 Reduced ferredoxin + 2 H+ + O2 + Octadecanoyl-ACP (n-C18:0ACP) -> 2 Oxidized ferredoxin + 2 H2O + cis-octadec-9-enoyl-[acyl-carrier protein] ((9Z)-n-C18:1)  (chloroplast)
   Genes: GFH27875.1 or GFH27875.1

4. enoyl-[acyl-carrier-protein] reductase (NADPH) (n-C10:0), EC 2.3.1.86
   H+ + Nicotinamide adenine dinucleotide phosphate - reduced + trans-Dec-2-enoyl-[acyl-carrier protein] -> Decanoyl-ACP (n-C10:0ACP) + Nicotinamide adenine dinucleotide phosphate  (chloroplast)

5. enoyl-[acyl-carrier-protein] reductase (NADPH) (n-C12:0), EC 2.3.1.86
   H+ + Nicotinamide adenine dinucleotide phosphate - reduced + trans-Dodec-2-enoyl-[acyl-carrier protein] -> Dodecanoyl-ACP (n-C12:0ACP) + Nicotinamide adenine dinucleotide phosphate  (chloroplast)

6. enoyl-[acyl-carrier-protein] reductase (NADPH) (n-C14:0), EC 2.3.1.86
   H+ + Nicotinamide adenine dinucleotide phosphate - reduced + trans-Tetradec-2-enoyl-[acyl-carrier protein] -> Myristoyl-ACP (n-C14:0ACP) + Nicotinamide adenine dinucleotide phosphate  (chloroplast)

7. enoyl-[acyl-carrier-protein] reductase (NADPH) (n-C16:0), EC 1.3.1.10
   H+ + Nicotinamide adenine dinucleotide phosphate - reduced + trans-Hexadec-2-enoyl-[acyl-carrier protein] -> Nicotinamide adenine dinucleotide phosphate + Palmitoyl-ACP (n-C16:0ACP)  (chloroplast)

8. acyl-[acyl-carrier-protein] delta9-desaturase ((9Z)-n-C16:1)
   2 Reduced ferredoxin + 2 H+ + O2 + Palmitoyl-ACP (n-C16:0ACP) -> 2 Oxidized ferredoxin + 2 H2O + cis-hexadec-9-enoyl-[acyl-carrier protein] ((9Z)-n-C16:1)  (chloroplast)
   Genes: GFH27875.1 or GFH27875.1

9. enoyl-[acyl-carrier-protein] reductase (NADPH) ((11Z)-n-C18:1), EC 1.3.1.10
   H+ + Nicotinamide adenine dinucleotide phosphate - reduced + trans-3-cis-11-vacceoyl-[acyl-carrier protein] -> Nicotinamide adenine dinucleotide phosphate + cis-octadec-11-enoyl-[acyl-carrier protein] ((11Z)-n-C18:1)  (chloroplast)

10. enoyl-[acyl-carrier-protein] reductase (NADPH) (n-C4:0), EC 2.3.1.86
   But-2-enoyl-[acyl-carrier protein] + H+ + Nicotinamide adenine dinucleotide phosphate - reduced -> Butyryl-ACP (n-C4:0ACP) + Nicotinamide adenine dinucleotide phosphate  (chloroplast)

11. enoyl-[acyl-carrier-protein] reductase (NADPH) (n-C6:0), EC 2.3.1.86
   H+ + Nicotinamide adenine dinucleotide phosphate - reduced + trans-Hex-2-enoyl-[acyl-carrier protein] -> Hexanoyl-ACP (n-C6:0ACP) + Nicotinamide adenine dinucleotide phosphate  (chloroplast)

12. enoyl-[acyl-carrier-protein] reductase (NADPH) (n-C8:0), EC 2.3.1.86
   H+ + Nicotinamide adenine dinucleotide phosphate - reduced + trans-Oct-2-enoyl-[acyl-carrier protein] -> Nicotinamide adenine dinucleotide phosphate + Octanoyl-ACP (n-C8:0ACP)  (chloroplast)

Subsystem: G_Fatty acid biosynthesis